Porphyrin and chlorophyll metabolism in an organism or community that the file does not name
Subsystem of target_model_Cluster02_nrps_t1pks (kaist-sbml/gem), a genome-scale metabolic model of an organism or community that the file does not name. It holds 9 reactions and 8 genes.

1. Magnesium-protoporphyrin IX chelatase
   Protoporphyrin + H2O + magnesium + ATP ⇌ Mg-protoporphyrin IX + 3 H+ + ADP + Phosphate  (cytoplasm)
   Genes: XNR_RS09415 and XNR_RS24620

2. ATP:cob(I)yrinic acid-a,c-diamide Cobeta-adenosyltransferase
   ATP + Cob(I)yrinate a,c diamide ⇌ Adenosyl cobyrinate diamide + Inorganic triphosphate  (cytoplasm)
   Genes: XNR_RS07205

3. sirohydrochlorin cobalt-lyase
   cobalt-sirohydrochlorin + 2 H+ ⇌ sirohydrochlorin + Co2+  (cytoplasm)
   Genes: XNR_RS03550

4. Hemoglobin:oxygen oxidoreductase (alpha-methylene-oxydizing, hydroxylating)
   FAD + globin + Fe3+ + biliverdin(2-) + carbon monoxide(1+) + 3 H2O ⇌ hemoglobin + FADH2 + 3 O2  (cytoplasm)
   Genes: XNR_RS22870 or XNR_RS22570

5. chlorophyll chlorophyllidohydrolase
   Chlorophyll b + H2O ⇌ chlorophyllide b + phytol  (cytoplasm)
   Genes: XNR_RS21735

6. chlorophyll chlorophyllidohydrolase
   phytol + H+ + chlorophyllide ⇌ H2O + Chlorophyll a  (cytoplasm)
   Genes: XNR_RS21735

7. magnesium-protoporphyrin-IX 13-monomethyl ester,NADPH:oxygen oxidoreductase (hydroxylating)
   H+ + NADPH + magnesium 13(1)-hydroxyprotoporphyrinate 13-monomethyl ester + O2 ⇌ magnesium 13(1)-oxoprotoporphyrinate 13-monomethyl ester + 2 H2O + NADP+  (cytoplasm)
   Genes: XNR_RS23600

8. magnesium-protoporphyrin-IX 13-monomethyl ester,NADPH:oxygen oxidoreductase (hydroxylating)
   2 H2O + 2,4-divinyl protochlorophyllide a + NADP+ ⇌ magnesium 13(1)-oxoprotoporphyrinate 13-monomethyl ester + NADPH + O2  (cytoplasm)
   Genes: XNR_RS23600

9. magnesium-protoporphyrin-IX 13-monomethyl ester,NADPH:oxygen oxidoreductase (hydroxylating)
   H2O + NADP+ + magnesium 13(1)-hydroxyprotoporphyrinate 13-monomethyl ester ⇌ O2 + Mg protoporphyrin IX 13-monomethyl ester + H+ + NADPH  (cytoplasm)
   Genes: XNR_RS23600

Genes: XNR_RS09415, XNR_RS24620, XNR_RS07205, XNR_RS03550, XNR_RS22870, XNR_RS22570, XNR_RS21735, XNR_RS23600